SRR9220697.asm1 (Gibbons-Lab/2021_microbiome_course_data): Glutamate metabolism
Organism: an organism or community that the file does not name
8 reactions and 13 genes.
The model file names no subsystems; reactions are grouped by the subsystem or pathway that their identifiers have in BiGG, VMH, KEGG or MetaCyc, so a group may be only a fragment of its pathway.

1. Glutaminase, EC 1.4.1.13, 1.4.7.1, 3.5.1.2, 3.5.1.38, 4.3.3.6, 6.3.4.2, 6.3.5.2, 6.3.5.4, 6.3.5.5
   L-Glutamine + H2O → L-Glutamate + Ammonium  (periplasm)
   Genes: k141_48_508

2. UDP N acetylglucosamine diphosphorylase, EC 2.7.7.23
   N-Acetyl-D-glucosamine 1-phosphate + H+ + UTP ⇌ Diphosphate + UDP-N-acetyl-D-galactosamine  (cytosol)
   Genes: k141_34_69

3. Glutamine synthetase, EC 6.3.1.2
   ATP + L-Glutamate + Ammonium → ADP + L-Glutamine + H+ + Phosphate  (cytosol)
   Genes: k141_48_481

4. Glutaminase, EC 1.4.1.13, 1.4.7.1, 3.5.1.2, 3.5.1.38, 4.3.3.6, 6.3.4.2, 6.3.5.2, 6.3.5.4, 6.3.5.5
   L-Glutamine + H2O → L-Glutamate + Ammonium  (cytosol)
   Genes: k141_23_9 or k141_48_508 or k141_57_134 or k141_59_61 or k141_59_62 or k141_60_24 or k141_64_72

5. Glutamate dehydrogenase  NAD, EC 1.4.1.2, 1.4.1.3, 1.4.1.4
   L-Glutamate + H2O + NAD+ ⇌ 2-Oxoglutarate + H+ + NADH + Ammonium  (cytosol)
   Genes: k141_43_51

6. Glutamate dehydrogenase (NADP), EC 1.4.1.13, 1.4.1.3, 1.4.1.4
   L-Glutamate + H2O + NADP+ ⇌ 2-Oxoglutarate + H+ + NADPH + Ammonium  (cytosol)
   Genes: k141_43_51

7. Glutamate synthase  NADH2, EC 1.4.1.14
   2-Oxoglutarate + L-Glutamine + H+ + NADH → 2 L-Glutamate + NAD+  (cytosol)
   Genes: k141_11_9 or k141_23_9 or k141_59_5

8. Glutamate synthase (NADPH), EC 1.4.1.13
   2-Oxoglutarate + L-Glutamine + H+ + NADPH → 2 L-Glutamate + NADP+  (cytosol)
   Genes: k141_11_9 or k141_23_9 or k141_34_14